One subsystem of AOryzifermentans (Anna-cell/mimeco), a genome-scale metabolic model of an organism or community that the file does not name: 82 reactions and 6 genes.

- ATP + CoA + Butyrate => PPi + H+ + AMP + Butyryl-CoA in the cytosol. Butanoate:CoA ligase (AMP-forming) (EC 6.2.1.3), no gene assigned.
- ATP + CoA + Palmitate => PPi + H+ + AMP + Palmitoyl-CoA in the cytosol. Palmitate:CoA ligase (AMP-forming) (EC 6.2.1.3), no gene assigned.
- ATP + CoA + fa1 => PPi + AMP + fa1coa in the cytosol. FACOAL140(ISO) (EC 6.2.1.3), no gene assigned.
- ATP + CoA + fa4 => PPi + AMP + fa4coa in the cytosol. FACOAL150(anteiso) (EC 6.2.1.3), no gene assigned.
- ATP + CoA + fa3 => PPi + AMP + fa3coa in the cytosol. FACOAL150(ISO) (EC 6.2.1.3), no gene assigned.
- ATP + CoA + fa6 => PPi + AMP + fa6coa in the cytosol. FACOAL160(ISO) (EC 6.2.1.3), no gene assigned.
- ATP + CoA + fa12 => PPi + AMP + fa12coa in the cytosol. FACOAL170(anteiso) (EC 6.2.1.3), no gene assigned.
- ATP + CoA + fa11 => PPi + AMP + fa11coa in the cytosol. FACOAL170(ISO) (EC 6.2.1.3), no gene assigned.
- (R)-3-Hydroxybutanoyl-[acyl-carrier protein] => H2O + But-2-enoyl-[acyl-carrier protein] in the cytosol. (3R)-3-Hydroxybutanoyl-[acyl-carrier-protein] hydro-lyase (EC 4.2.1.59, 4.2.1.58, 4.2.1.60, 4.2.1.61), encoded by WP_414144931.1.
- (R)-3-Hydroxyacyl-[acyl-carrier protein] <=> H2O + But-2-enoyl-[acyl-carrier protein] in the cytosol. 3-hydroxyacyl-[acyl-carrier-protein] dehydratase (n-C4:0) (EC 4.2.1.59, 4.2.1.58, 4.2.1.60, 4.2.1.61), encoded by WP_414144931.1.
- D-3-Hydroxyhexanoyl-[acp] <=> H2O + (2E)-Hexenoyl-[acp] in the cytosol. (3R)-3-Hydroxybutanoyl-[acyl-carrier-protein] hydro-lyase (EC 2.3.1.86), encoded by WP_089179205.1 or WP_414144931.1.
- R-3-hydroxypalmitoyl-acyl-carrierprotein- <=> H2O + (2E)-Hexadecenoyl-[acp] in the cytosol. (3R)-3-Hydroxypalmitoyl-[acyl-carrier-protein] hydro-lyase (EC 2.3.1.86), encoded by WP_089179205.1 or WP_414144931.1.
- (R)-3-Hydroxyoctanoyl-[acyl-carrier protein] => H2O + (2E)-Octenoyl-[acp] in the cytosol. (3R)-3-Hydroxybutanoyl-[acyl-carrier-protein] hydro-lyase (EC 2.3.1.86), encoded by WP_089179205.1 or WP_414144931.1.
- HMA <=> H2O + (2E)-Tetradecenoyl-[acp] in the cytosol. (3R)-3-Hydroxypalmitoyl-[acyl-carrier-protein] hydro-lyase (EC 2.3.1.86), encoded by WP_089179205.1 or WP_414144931.1.
- NADP + R-3-hydroxypalmitoyl-acyl-carrierprotein- <=> H+ + NADPH + 3-oxohexadecanoyl-acp in the cytosol. (3R)-3-Hydroxypalmitoyl-[acyl-carrier-protein]:NADP+ oxidoreductase (EC 2.3.1.86), encoded by WP_089178930.1 or WP_089179205.1.
- NADP + D-3-Hydroxyhexanoyl-[acp] <=> H+ + NADPH + 3-Oxohexanoyl-[acp] in the cytosol. (3R)-3-Hydroxyhexanoyl-[acyl-carrier-protein]:NADP+ oxidoreductase (EC 2.3.1.86), encoded by WP_089178930.1 or WP_089179205.1.
- NADP + (R)-3-Hydroxybutanoyl-[acyl-carrier protein] <=> H+ + NADPH + Acetoacetyl-ACP in the cytosol. (3R)-3-Hydroxybutanoyl-[acyl-carrier protein]:NADP+ oxidoreductase (EC 2.3.1.86), encoded by WP_089178930.1 or WP_089179205.1.
- NADP + D-3-Hydroxydodecanoyl-[acp] <=> H+ + NADPH + 3-oxododecanoyl-acp in the cytosol. (3R)-3-Hydroxydodecanoyl-[acyl-carrier-protein]:NADP+ oxidoreductase (EC 2.3.1.86), encoded by WP_089178930.1 or WP_089179205.1.
- NADP + (R)-3-Hydroxyoctanoyl-[acyl-carrier protein] <=> H+ + NADPH + 3-oxooctanoyl-acp in the cytosol. (3R)-3-Hydroxyoctanoyl-[acyl-carrier-protein]:NADP+ oxidoreductase (EC 2.3.1.86), encoded by WP_089178930.1 or WP_089179205.1.
- NADP + HMA <=> H+ + NADPH + 3-oxotetradecanoyl-acp in the cytosol. (3R)-3-Hydroxytetradecanoyl-[acyl-carrier-protein]:NADP+ oxidoreductase (EC 2.3.1.86), encoded by WP_089178930.1 or WP_089179205.1.
- H+ + Octanoyl-ACP + Malonyl-acyl-carrierprotein- => CO2 + 3-oxodecanoyl-acp + ACP in the cytosol. Octanoyl-[acyl-carrier protein]:malonyl-[acyl-carrier-protein] C-acyltransferase (decarboxylating) (EC 2.3.1.179, 2.3.1.41), encoded by WP_006115244.1 or WP_089179205.1 or WP_089179255.1.
- H+ + NADPH + 3-oxodecanoyl-acp => NADP + (R)-3-Hydroxydecanoyl-[acyl-carrier protein] in the cytosol. (3R)-3-Hydroxydecanoyl-[acyl-carrier-protein]:NADP+ oxidoreductase (EC 2.3.1.86), encoded by WP_089178930.1 or WP_089179205.1.
- (R)-3-Hydroxydecanoyl-[acyl-carrier protein] <=> H2O + (2E)-Decenoyl-[acp] in the cytosol. (3R)-3-Hydroxybutanoyl-[acyl-carrier-protein] hydro-lyase (EC 2.3.1.86), encoded by WP_089179205.1 or WP_414144931.1.
- H+ + Myristoyl-ACP + Malonyl-acyl-carrierprotein- => CO2 + 3-oxohexadecanoyl-acp + ACP in the cytosol. Tetradecanoyl-[acyl-carrier protein]:malonyl-[acyl-carrier-protein] C-acyltransferase (decarboxylating) (EC 2.3.1.179, 2.3.1.41), encoded by WP_006115244.1 or WP_089179205.1 or WP_089179255.1.
- H+ + Dodecanoyl-ACP + Malonyl-acyl-carrierprotein- => CO2 + 3-oxotetradecanoyl-acp + ACP in the cytosol. dodecanoyl-[acyl-carrier-protein]:malonyl-[acyl-carrier-protein] C-acyltransferase (decarboxylating) (EC 2.3.1.179, 2.3.1.41), encoded by WP_006115244.1 or WP_089179205.1 or WP_089179255.1.
- H+ + Butyryl-ACP + Malonyl-acyl-carrierprotein- => CO2 + 3-Oxohexanoyl-[acp] + ACP in the cytosol. butyryl-[acyl-carrier protein]:malonyl-[acyl-carrier-protein] C-acyltransferase (decarboxylating) (EC 2.3.1.179, 2.3.1.41), encoded by WP_006115244.1 or WP_089179205.1 or WP_089179255.1.
- H+ + Decanoyl-ACP + Malonyl-acyl-carrierprotein- => CO2 + 3-oxododecanoyl-acp + ACP in the cytosol. Decanoyl-[acyl-carrier protein]:malonyl-[acyl-carrier-protein] C-acyltransferase (decarboxylating) (EC 2.3.1.179, 2.3.1.41), encoded by WP_006115244.1 or WP_089179205.1 or WP_089179255.1.
- H+ + Hexanoyl-ACP + Malonyl-acyl-carrierprotein- => CO2 + 3-oxooctanoyl-acp + ACP in the cytosol. hexanoyl-[acyl-carrier protein]:malonyl-[acyl-carrier-protein] C-acyltransferase (decarboxylating) (EC 2.3.1.179, 2.3.1.41), encoded by WP_006115244.1 or WP_089179205.1 or WP_089179255.1.
- H2O + Dodecanoyl-ACP => H+ + ACP + ddca in the cytosol. Dodecanoyl-[acyl-carrier-protein] hydrolase (EC 3.1.2.21), encoded by WP_089179350.1.
- ATP + CoA + ddca => PPi + H+ + AMP + Lauroyl-CoA in the cytosol. acyl-coenzyme A ligase (EC 6.2.1.3), no gene assigned.
- R-3-hydroxypalmitoyl-acyl-carrierprotein- <=> H2O + 2-Hexadecenoyl-[acyl-carrier protein] in the cytosol. (3R)-3-Hydroxypalmitoyl-[acyl-carrier protein] hydro-lyase (EC 4.2.1.59, 4.2.1.58, 4.2.1.60, 4.2.1.61), encoded by WP_414144931.1.
- H+ + Malonyl-acyl-carrierprotein- + cis-dec-3-enoyl-[acyl-carrier protein] => CO2 + ACP + 3-oxo-cis-dodec-5-enoyl-[acyl-carrier protein] in the cytosol. 3-oxoacyl-[acyl-carrier-protein] synthase (n-C12:1) (EC 2.3.1.179, 2.3.1.41), encoded by WP_006115244.1.
- H+ + NADPH + 3-oxo-cis-dodec-5-enoyl-[acyl-carrier protein] <=> NADP + (R)-3-hydroxy-cis-dodec-5-enoyl-[acyl-carrier protein] in the cytosol. 3-oxoacyl-[acyl-carrier-protein] reductase (n-C12:1) (EC 1.1.1.100), encoded by WP_089178930.1.
- (R)-3-hydroxy-cis-dodec-5-enoyl-[acyl-carrier protein] => H2O + trans-3-cis-5-dodecenoyl-[acyl-carrier protein] in the cytosol. 3-hydroxyacyl-[acyl-carrier-protein] dehydratase (n-C12:1) (EC 4.2.1.59, 4.2.1.58, 4.2.1.60, 4.2.1.61), encoded by WP_414144931.1.
- H+ + Malonyl-acyl-carrierprotein- + cis-dodec-5-enoyl-[acyl-carrier protein] => CO2 + ACP + 3-oxo-cis-myristol-7-eoyl-[acyl-carrier protein] in the cytosol. 3-oxoacyl-[acyl-carrier-protein] synthase (n-C14:1) (EC 2.3.1.179, 2.3.1.41), encoded by WP_006115244.1.
- H+ + NADPH + 3-oxo-cis-myristol-7-eoyl-[acyl-carrier protein] <=> NADP + (R)-3-hydroxy-cis-myristol-7-eoyl-[acyl-carrier protein] in the cytosol. 3-oxoacyl-[acyl-carrier-protein] reductase (n-C14:1) (EC 1.1.1.100), encoded by WP_089178930.1.
- (R)-3-hydroxy-cis-myristol-7-eoyl-[acyl-carrier protein] => H2O + trans-3-cis-7-myristoleoyl-[acyl-carrier protein] in the cytosol. 3-hydroxyacyl-[acyl-carrier-protein] dehydratase (n-C14:1) (EC 4.2.1.59, 4.2.1.58, 4.2.1.60, 4.2.1.61), encoded by WP_414144931.1.
- H+ + Malonyl-acyl-carrierprotein- + Tetradecenoyl-ACP => CO2 + ACP + 3-oxo-cis-palm-9-eoyl-[acyl-carrier protein] in the cytosol. 3-oxoacyl-[acyl-carrier-protein] synthase (n-C16:1) (EC 2.3.1.179, 2.3.1.41), encoded by WP_006115244.1.
- H+ + NADPH + 3-oxo-cis-palm-9-eoyl-[acyl-carrier protein] <=> NADP + (R)-3-hydroxy-cis-palm-9-eoyl-[acyl-carrier protein] in the cytosol. 3-oxoacyl-[acyl-carrier-protein] reductase (n-C16:1) (EC 1.1.1.100), encoded by WP_089178930.1.
- (R)-3-hydroxy-cis-palm-9-eoyl-[acyl-carrier protein] => H2O + trans-3-cis-9-palmitoleoyl-[acyl-carrier protein] in the cytosol. 3-hydroxyacyl-[acyl-carrier-protein] dehydratase (n-C16:1) (EC 4.2.1.59, 4.2.1.58, 4.2.1.60, 4.2.1.61), encoded by WP_414144931.1.
- H+ + Malonyl-acyl-carrierprotein- + Palmitoyl-ACP => CO2 + ACP + 3-Oxooctadecanoyl-[acyl-carrier protein] in the cytosol. 3-oxoacyl-[acyl-carrier-protein] synthase (n-C18:0) (EC 2.3.1.179, 2.3.1.41), encoded by WP_006115244.1.
- H+ + NADPH + 3-Oxooctadecanoyl-[acyl-carrier protein] <=> NADP + R-3-Hydroxyoctadecanoyl-acyl-carrierprotein- in the cytosol. 3-oxoacyl-[acyl-carrier-protein] reductase (n-C18:0) (EC 1.1.1.100), encoded by WP_089178930.1.
- R-3-Hydroxyoctadecanoyl-acyl-carrierprotein- => H2O + trans-octadec-2-enoyl-[acyl-carrier protein] in the cytosol. 3-hydroxyacyl-[acyl-carrier-protein] dehydratase (n-C18:0) (EC 4.2.1.59, 4.2.1.58, 4.2.1.60, 4.2.1.61), encoded by WP_414144931.1.
- H+ + Malonyl-acyl-carrierprotein- + Hexadecenoyl-ACP => CO2 + ACP + 3-oxo-cis-vacc-11-enoyl-[acyl-carrier protein] in the cytosol. 3-oxoacyl-[acyl-carrier-protein] synthase (n-C18:1) (EC 2.3.1.179, 2.3.1.41), encoded by WP_006115244.1.
- H+ + NADPH + 3-oxo-cis-vacc-11-enoyl-[acyl-carrier protein] <=> NADP + (R)-3-hydroxy-cis-vacc-11-enoyl-[acyl-carrier protein] in the cytosol. 3-oxoacyl-[acyl-carrier-protein] reductase (n-C18:1) (EC 1.1.1.100), encoded by WP_089178930.1.
- (R)-3-hydroxy-cis-vacc-11-enoyl-[acyl-carrier protein] => H2O + trans-3-cis-11-vacceoyl-[acyl-carrier protein] in the cytosol. 3-hydroxyacyl-[acyl-carrier-protein] dehydratase (n-C18:1) (EC 4.2.1.59, 4.2.1.58, 4.2.1.60, 4.2.1.61), encoded by WP_414144931.1.
- H2O + Decanoyl-ACP => H+ + ACP + Decanoate in the cytosol. fatty-acyl-ACP hydrolase (EC 3.1.2.14), no gene assigned.
- ATP + CoA + Decanoate => PPi + H+ + AMP + Decanoyl-CoA in the cytosol. fatty-acid--CoA ligase (decanoate), peroxisomal (EC 6.2.1.3), no gene assigned.
- H2O + Myristoyl-ACP => H+ + ACP + Myristic acid in the cytosol. fatty-acyl-ACP hydrolase (EC 3.1.2.14), no gene assigned.
- ATP + CoA + Myristic acid => PPi + H+ + AMP + Myristoyl-CoA in the cytosol. acyl-coenzyme A ligase (EC 6.2.1.3), no gene assigned.
- H2O + Octanoyl-ACP => H+ + ACP + octanoate in the cytosol. fatty-acyl-ACP hydrolase (EC 3.1.2.14), no gene assigned.
- ATP + CoA + octanoate => PPi + H+ + AMP + Octanoyl-CoA in the cytosol. octanoyl-CoA ligase (EC 6.2.1.3), no gene assigned.
- ATP [cytosol] + CoA [cytosol] + H+ [extracellular space] + Decanoate [extracellular space] => PPi [cytosol] + 2 H+ [cytosol] + AMP [cytosol] + Decanoyl-CoA [cytosol]. fatty-acid-CoA ligase (decanoate transport via vectoral Co-A coupling) (EC 6.2.1.3), no gene assigned.
- ATP [cytosol] + CoA [cytosol] + H+ [extracellular space] + ddca [extracellular space] => PPi [cytosol] + 2 H+ [cytosol] + AMP [cytosol] + Lauroyl-CoA [cytosol]. fatty-acid-CoA ligase (dodecanoate transport via vectoral Co-A coupling) (EC 6.2.1.3), no gene assigned.
- ATP [cytosol] + CoA [cytosol] + H+ [extracellular space] + Myristic acid [extracellular space] => PPi [cytosol] + 2 H+ [cytosol] + AMP [cytosol] + Myristoyl-CoA [cytosol]. fatty-acid-CoA ligase (tetradecanoate transport via vectoral Co-A coupling) (EC 6.2.1.3), no gene assigned.
- ATP [cytosol] + CoA [cytosol] + H+ [extracellular space] + tetradecenoate [extracellular space] => PPi [cytosol] + H+ [cytosol] + AMP [cytosol] + Tetradecenoyl-CoA [cytosol]. fatty-acid-CoA ligase (tetradecenoate transport via vectoral Co-A coupling) (EC 6.2.1.3), no gene assigned.
- ATP [cytosol] + CoA [cytosol] + H+ [extracellular space] + Palmitate [extracellular space] => PPi [cytosol] + 2 H+ [cytosol] + AMP [cytosol] + Palmitoyl-CoA [cytosol]. fatty-acid-CoA ligase (hexadecanoate transport via vectoral Co-A coupling) (EC 6.2.1.3), no gene assigned.
- ATP [cytosol] + CoA [cytosol] + H+ [extracellular space] + hexadecenoate [extracellular space] => PPi [cytosol] + H+ [cytosol] + AMP [cytosol] + Hexadecenoyl-CoA [cytosol]. fatty-acid-CoA ligase (hexadecenoate transport via vectoral Co-A coupling) (EC 6.2.1.3), no gene assigned.
- ATP [cytosol] + CoA [cytosol] + H+ [extracellular space] + ocdca [extracellular space] => PPi [cytosol] + 2 H+ [cytosol] + AMP [cytosol] + strcoa [cytosol]. fatty-acid-CoA ligase (octadecanoate transport via vectoral Co-A coupling) (EC 6.2.1.3), no gene assigned.
- ATP [cytosol] + CoA [cytosol] + H+ [extracellular space] + octadecenoate [extracellular space] => PPi [cytosol] + H+ [cytosol] + AMP [cytosol] + Octadecenoyl-CoA [cytosol]. fatty-acid-CoA ligase (octadecenoate transport via vectoral Co-A coupling) (EC 6.2.1.3), no gene assigned.
- ATP [cytosol] + CoA [cytosol] + H+ [extracellular space] + Hexanoate [extracellular space] => PPi [cytosol] + 2 H+ [cytosol] + AMP [cytosol] + Hexanoyl-CoA [cytosol]. fatty-acid-CoA ligase (hexanoate transport via vectoral Co-A coupling) (EC 6.2.1.3), no gene assigned.
- ATP [cytosol] + CoA [cytosol] + H+ [extracellular space] + octanoate [extracellular space] => PPi [cytosol] + 2 H+ [cytosol] + AMP [cytosol] + Octanoyl-CoA [cytosol]. fatty-acid-CoA ligase (octanoate transport via vectoral Co-A coupling) (EC 6.2.1.3), no gene assigned.
- ATP + CoA + octadecynoate => PPi + AMP + Octadecynoyl-CoA in the cytosol. fatty-acid--CoA ligase (octadecynoate) (EC 6.2.1.3), no gene assigned.
- H2O + Octadecanoyl-ACP => H+ + ACP + ocdca in the cytosol. fatty-acyl-ACP hydrolase (EC 3.1.2.14), no gene assigned.
- ATP + CoA + ocdca => PPi + H+ + AMP + strcoa in the cytosol. acyl-coenzyme A ligase (EC 6.2.1.3), no gene assigned.
- ATP + CoA + Fatty acid (Iso-C16:1) <=> PPi + H+ + AMP + Iso-C16:1 CoA in the cytosol. fatty-acid--CoA ligase (Iso-C16:1) (EC 6.2.1.3), no gene assigned.
- ATP + CoA + Fatty acid (Anteiso-C17:1) <=> PPi + H+ + AMP + Anteiso-C17:1 CoA in the cytosol. fatty-acid--CoA ligase (anteiso-C17:1) (EC 6.2.1.3), no gene assigned.
- ATP + CoA + Fatty acid (Iso-C17:1) <=> PPi + H+ + AMP + Iso-C17:1 CoA in the cytosol. fatty-acid--CoA ligase (Iso-C17:1) (EC 6.2.1.3), no gene assigned.
- ATP + CoA + fa1 => PPi + AMP + Iso-C14:0 CoA in the cytosol. fatty-acid--CoA ligase (Iso-C14:0) (EC 6.2.1.3), no gene assigned.
- ATP + CoA + fa4 => PPi + AMP + Anteiso-C15:0 CoA in the cytosol. fatty-acid--CoA ligase (anteiso-C15:0) (EC 6.2.1.3), no gene assigned.
- ATP + CoA + fa3 => PPi + AMP + Iso-C15:0 CoA in the cytosol. fatty-acid--CoA ligase (Iso-C15:0) (EC 6.2.1.3), no gene assigned.
- ATP + CoA + fa6 => PPi + AMP + Iso-C16:0 CoA in the cytosol. fatty-acid--CoA ligase (Iso-C16:0) (EC 6.2.1.3), no gene assigned.
- ATP + CoA + fa11 => PPi + AMP + Iso-C17:0 CoA in the cytosol. fatty-acid--CoA ligase (Iso-C17:0) (EC 6.2.1.3), no gene assigned.
- ATP + CoA + Oleate => PPi + H+ + AMP + cis-octadec-9-enoyl-coa in the cytosol. acyl coa transferase (c18:1(c9)) (EC 6.2.1.3), no gene assigned.
- 12 H+ + 8 NADPH + 4 Malonyl-acyl-carrierprotein- + Iso-C6:0 ACP => 4 H2O + 4 CO2 + 8 NADP + 4 ACP + Iso-C14:0 ACP in the cytosol. b-ketoacyl synthetase (Iso-C14:0) (EC 2.3.1.179, 2.3.1.41), encoded by WP_006115244.1.
- 12 H+ + 8 NADPH + 4 Malonyl-acyl-carrierprotein- + Iso-C7:0 ACP => 4 H2O + 4 CO2 + 8 NADP + 4 ACP + iso-C15:0 ACP in the cytosol. b-ketoacyl synthetase (Iso-C15:0) (EC 2.3.1.179, 2.3.1.41), encoded by WP_006115244.1.
- 15 H+ + 10 NADPH + 5 Malonyl-acyl-carrierprotein- + Fatty Acid (n-C5:0 ACP) => 5 H2O + 5 CO2 + 10 NADP + 5 ACP + pentadecanoyl-ACP (n-C15:0ACP) in the cytosol. b-ketoacyl synthetase (C15:0) (EC 2.3.1.179, 2.3.1.41), encoded by WP_006115244.1.
- 15 H+ + 10 NADPH + 5 Malonyl-acyl-carrierprotein- + Iso-C6:0 ACP => 5 H2O + 5 CO2 + 10 NADP + 5 ACP + Iso-C16:0 ACP in the cytosol. b-ketoacyl synthetase (Iso-C16:0) (EC 2.3.1.179, 2.3.1.41), encoded by WP_006115244.1.
- 18 H+ + 12 NADPH + 6 Malonyl-acyl-carrierprotein- + Fatty Acid (n-C5:0 ACP) => 6 H2O + 6 CO2 + 12 NADP + 6 ACP + heptadecanoyl-ACP (n-C17:0ACP) in the cytosol. b-ketoacyl synthetase (C17:0) (EC 2.3.1.179, 2.3.1.41), encoded by WP_006115244.1.
- H+ + Malonyl-acyl-carrierprotein- => CO2 + Acetyl-ACP in the cytosol. MALONYL-ACPDECARBOX-RXN (EC 2.3.1.179, 2.3.1.41), encoded by WP_006115244.1.
- H+ + Malonyl-acyl-carrierprotein- + Acetyl-ACP => CO2 + Acetoacetyl-ACP + ACP in the cytosol. Acyl-[acyl-carrier-protein]:malonyl-[acyl-carrier-protein] C-acyltransferase (decarboxylating) (EC 2.3.1.179, 2.3.1.41), encoded by WP_006115244.1 or WP_089179205.1 or WP_089179255.1.
- H2O + Stearoyl-[acyl-carrier protein] => H+ + ACP + ocdca in the cytosol. RXN-9548 (EC 3.1.2.14), no gene assigned.

Genes: WP_414144931.1, WP_089179205.1, WP_089178930.1, WP_006115244.1, WP_089179255.1, WP_089179350.1

Subsystem: stearate biosynthesis IV